Cobalamin transport and metabolism - Bacillus sp. E25
KEGG pathway baez04980
Organism: Bacillus sp. E25 (Prokaryotes > Bacteria > Bacilli > Bacillus)
Projected from a reference pathway through KEGG orthologs, so not all of it need apply to this organism.
Class: Organismal Systems > Digestive system

Interactions and regulation (reference wiring, genes placed by orthology)
* DPQ26_07800 [MMAB] activates Cob(II)alamin by binding.

Genes
* DPQ26_07800: cob(I)yrinic acid a,c-diamide adenosyltransferase [K00798; EC 2.5.1.17]
* metH (DPQ26_24210): (GenBank) methionine synthase [K00548; EC 2.1.1.13]
